Cysteine and methionine metabolism in Catenulispora acidiphila (strain DSM 44928 / NRRL B-24433 / NBRC 102108 / JCM 14897)
Subsystem of Path2Models BMID000000141740, a genome-scale metabolic model of Catenulispora acidiphila (strain DSM 44928 / NRRL B-24433 / NBRC 102108 / JCM 14897). It holds 37 reactions and 54 genes.
The model assigns no subsystems; reactions are grouped by the KEGG pathway of their KEGG reaction, so a group may be only a fragment of its pathway. Arrows are two-way because the pipeline did not curate directions.

reaction | equation | compartment | EC | gene rule | PMID
MNXR1363_i: L-serine hydro-lyase (adding homocysteine; L-cystathionine-forming) | H2O + L-cystathionine dizwitterion <-> homocysteine zwitterion + L-serine | intracellular | 4.2.1.22 | Caci_0644 or MetaCyc_GI6Z_651_MONOMER or MetaCyc_GI6Z_7605_MONOMER | -
MNXR3495_i: 5-Methyltetrahydrofolate:L-homocysteine S-methyltransferase | L-methionine zwitterion + (6S)-5,6,7,8-tetrahydrofolate <-> homocysteine zwitterion + 5-methyltetrahydrofolate(2-) | intracellular | 2.1.1.13, 2.1.1.14 | Caci_5363 or Caci_4334 or MetaCyc_GI6Z_5393_MONOMER | -
MNXR1361_i: L-cystathionine L-homocysteine-lyase (deaminating; pyruvate-forming) | H2O + L-cystathionine dizwitterion <-> homocysteine zwitterion + NH4(+) + pyruvate | intracellular | 4.4.1.8 | Caci_6332 or MetaCyc_GI6Z_665_MONOMER | -
MNXR7613_i: 5-Methyltetrahydropteroyltri-L-glutamate:L-homocysteine S-methyltransferase | homocysteine zwitterion + 5-methyltetrahydropteroyltri-L-glutamate(4-) <-> tetrahydropteroyltri-L-glutamate(4-) + L-methionine zwitterion | intracellular | 2.1.1.14 | Caci_4334 or Caci_5363 or MetaCyc_GI6Z_1324_MONOMER or MetaCyc_GI6Z_4364_MONOMER or MetaCyc_GI6Z_5393_MONOMER | -
MNXR3487_i: ATP:L-methionine S-adenosyltransferase | H2O + ATP + L-methionine zwitterion <-> diphosphate(3-) + S-adenosyl-L-methionine + phosphate | intracellular | 2.5.1.6 | Caci_5342 or MetaCyc_GI6Z_5372_MONOMER | -
MNXR59724_i: S-Adenosyl-L-methionine:DNA (cytosine-5-)-methyltransferase | H(+) + a DNA 5-methylcytosine + S-adenosyl-L-homocysteine <-> DNA-Cytosines + S-adenosyl-L-methionine | intracellular | 2.1.1.37 | Caci_1414 or Caci_3037 or Caci_4058 or Caci_8539 or MetaCyc_GI6Z_1430_MONOMER or MetaCyc_GI6Z_8594_MONOMER or MetaCyc_GI6Z_2989_MONOMER | -
MNXR2929_i: S-Adenosyl-L-methionine:L-homocysteine S-methyltransferase | H(+) + S-adenosyl-L-homocysteine + L-methionine zwitterion <-> homocysteine zwitterion + S-adenosyl-L-methionine | intracellular | 2.1.1.-, 2.1.1.10 | Caci_4334 or Caci_5363 | -
MNXR484_i: S-adenosyl-L-methionine carboxy-lyase [(5-deoxy-5-adenosyl)(3-aminopropyl)methylsulfonium-forming] | H(+) + S-adenosyl-L-methionine <-> CO(2) + S-adenosylmethioninaminium | intracellular | 4.1.1.50 | - | -
MNXR4892_i: S-adenosylmethioninamine:putrescine 3-aminopropyltransferase | H(+) + spermidine(3+) + 5'-S-methyl-5'-thioadenosine <-> putrescine + S-adenosylmethioninaminium | intracellular | 2.5.1.16 | MetaCyc_GI6Z_1370_MONOMER | -
MNXR578_i: S-Adenosyl-L-homocysteine hydrolase | S-adenosyl-L-homocysteine + H2O <-> homocysteine zwitterion + adenosine | intracellular | 3.3.1.1 | Caci_6751 or Caci_7602 or MetaCyc_GI6Z_6791_MONOMER or MetaCyc_GI6Z_7653_MONOMER | -
MNXR32404_i: O4-succinyl-L-homoserine:hydrogen sulfide S-(3-amino-3-carboxypropyl)transferase | O-succinyl-L-homoserinate(1-) + hydrogen sulfide <-> homocysteine zwitterion + succinate(2-) | intracellular | 2.5.1.-, 2.5.1.48, 4.2.99.9 | Caci_0658 | -
MNXR14935_i: O-acetyl-L-homoserine acetate-lyase (L-homocysteine forming) | H(+) + thioredoxin + trioxidosulfanidosulfate(1-) + O-acetyl-L-homoserine zwitterion <-> homocysteine zwitterion + thioredoxin disulfide + acetate + HSO(3)(-) | intracellular | 2.5.1.49 | Caci_0658 or Caci_6243 | -
MNXR30965_i: O3-acetyl-L-serine:hydrogen-sulfide 2-amino-2-carboxyethyltransferase | acetate + L-cysteine zwitterion <-> O-acetyl-L-serine zwitterion + hydrogen sulfide | intracellular | 2.5.1.47, 2.5.1.49, 2.5.1.65, 4.2.99.8 | Caci_7559 or Caci_8729 or MetaCyc_GI6Z_6282_MONOMER or MetaCyc_GI6Z_7605_MONOMER | -
MNXR1354_i: O3-Acetyl-L-serine acetate-lyase (adding hydrogen sulfide) | H(+) + S-sulfo-L-cysteine + acetate <-> trioxidosulfanidosulfate(1-) + O-acetyl-L-serine zwitterion | intracellular | 2.5.1.47, 2.5.1.48 | Caci_7559 or MetaCyc_GI6Z_6282_MONOMER or MetaCyc_GI6Z_7605_MONOMER | -
MNXR4808_i: acetyl-CoA:L-serine O-acetyltransferase | CoA + O-acetyl-L-serine zwitterion <-> acetyl-CoA(4-) + L-serine | intracellular | 2.3.1.30 | - | -
MNXR3046_i: Acetyl-CoA:L-homoserine O-acetyltransferase | CoA + O-acetyl-L-homoserine zwitterion <-> acetyl-CoA(4-) + L-homoserine zwitterion | intracellular | 2.3.1.31 | Caci_3432 or Caci_6242 or MetaCyc_GI6Z_6281_MONOMER | -
MNXR3044_i: L-Homoserine:NAD+ oxidoreductase | H(+) + NADH(2-) + L-aspartate 4-semialdehyde <-> L-homoserine zwitterion + NAD(+) | intracellular | 1.1.1.3 | Caci_1199 | -
MNXR3045_i: L-homoserine:NADP+ oxidoreductase | H(+) + L-aspartate 4-semialdehyde + NADPH <-> L-homoserine zwitterion + NADP(+) | intracellular | 1.1.1.3 | Caci_1199 or MetaCyc_GI6Z_1211_MONOMER | -
MNXR832_i: L-Aspartate-4-semialdehyde:NADP+ oxidoreductase (phosphorylating) | H(+) + 4-phosphonato-L-aspartic acid(2-) + NADPH <-> L-aspartate 4-semialdehyde + NADP(+) + phosphate | intracellular | 1.2.1.11 | Caci_6326 or Caci_9024 or MetaCyc_GI6Z_6365_MONOMER or MetaCyc_GI6Z_9093_MONOMER | -
MNXR4815_i: L-Serine hydro-lyase | 2-aminoacrylic acid + H2O <-> L-serine | intracellular | 4.3.1.17 | Caci_0679 | -
MNXR5885_i: 3-Mercaptopyruvate:cyanide sulfurtransferase | pyruvate + trioxidosulfanidosulfate(1-) <-> 3-mercaptopyruvate + HSO(3)(-) | intracellular | 2.8.1.2 | Caci_1776 or Caci_8246 | -
MNXR32753_i: L-Cysteine hydrogen-sulfide-lyase (deaminating; pyruvate-forming) | H2O + L-cysteine zwitterion <-> H(+) + NH4(+) + pyruvate + hydrogen sulfide | intracellular | 4.1.99.1, 4.4.1.1, 4.4.1.8 | Caci_6332 | -
MNXR30666_i: O-acetyl-L-homoserine:hydrogen sulfide S-(3-amino-3-carboxypropyl)transferase | O-acetyl-L-homoserine zwitterion + hydrogen sulfide <-> homocysteine zwitterion + acetate | intracellular | 2.5.1.49, 4.2.99.10, 4.2.99.8 | Caci_6243 or Caci_0658 or MetaCyc_GI6Z_5393_MONOMER or MetaCyc_GI6Z_6282_MONOMER | -
MNXR3488_i: O-Acetyl-L-homoserine succinate-lyase (adding cysteine) | H(+) + acetate + L-cystathionine dizwitterion <-> L-cysteine zwitterion + O-acetyl-L-homoserine zwitterion | intracellular | 2.5.1.48, 2.5.1.49, 4.2.99.9 | Caci_0658 | -
MNXR4843_i: O-Succinyl-L-homoserine succinate-lyase (adding cysteine) | H(+) + succinate(2-) + L-cystathionine dizwitterion <-> L-cysteine zwitterion + O-succinyl-L-homoserinate(1-) | intracellular | 2.5.1.48, 4.2.99.9 | Caci_0658 or MetaCyc_GI6Z_665_MONOMER or MetaCyc_GI6Z_5575_MONOMER or MetaCyc_GI6Z_8151_MONOMER | -
MNXR1352_i: L-Cysteine:oxygen oxidoreductase | H(+) + 3-sulfino-L-alanine <-> dioxygen + L-cysteine zwitterion | intracellular | 1.13.11.20 | MetaCyc_GI6Z_3112_MONOMER | -
MNXR1358_i: L-cystathionine cysteine-lyase (deaminating; 2-oxobutanoate-forming) | H2O + L-cystathionine dizwitterion <-> NH4(+) + 2-oxobutanoate + L-cysteine zwitterion | intracellular | 4.4.1.1 | MetaCyc_GI6Z_651_MONOMER | -
MNXR3491_i: L-methionine methanethiol-lyase (deaminating;2-oxobutanoate-forming) | H2O + L-methionine zwitterion <-> NH4(+) + 2-oxobutanoate + methanethiol | intracellular | 4.4.1.11 | Caci_5539 | -
MNXR4845_i: O-Succinyl-L-homoserine succinate-lyase (deaminating; 2-oxobutanoate-forming) | H(+) + H2O + O-succinyl-L-homoserinate(1-) <-> 2 H(+) + NH4(+) + 2-oxobutanoate + succinate(2-) | intracellular | 2.5.1.48, 4.2.99.9 | Caci_0658 or MetaCyc_GI6Z_665_MONOMER or MetaCyc_GI6Z_5575_MONOMER or MetaCyc_GI6Z_8151_MONOMER | -
MNXR1351_i: L-Cystine L-Cysteine-lyase (deaminating) | H2O + L-cystine zwitterion <-> NH4(+) + pyruvate + 3-disulfanyl-L-alanine zwitterion | intracellular | 4.4.1.1, 4.4.1.8 | Caci_6332 | -
MNXR949_i: Trimethylaminoacetate:L-homosysteine S-methyltransferase | homocysteine zwitterion + betaine <-> N,N-dimethylglycine zwitterion + L-methionine zwitterion | intracellular | 2.1.1.5 | Caci_4334 or Caci_5363 | -
MNXR4623_i: S-(5-deoxy-D-ribos-5-yl)-L-homocysteine homocysteine-lyase [(4S)-4,5-dihydroxypentan-2,3-dione-forming] | homocysteine zwitterion + (S)-4,5-dihydroxypentane-2,3-dione <-> S-(5-deoxy-D-ribos-5-yl)-L-homocysteine zwitterion | intracellular | 4.4.1.21 | - | -
MNXR579_i: S-Adenosyl-L-homocysteine homocysteinylribohydrolase | adenine + S-(5-deoxy-D-ribos-5-yl)-L-homocysteine zwitterion <-> S-adenosyl-L-homocysteine + H2O | intracellular | 3.2.2.9 | - | -
MNXR861_i: ATP:L-aspartate 4-phosphotransferase | ATP + L-aspartate(1-) <-> 4-phosphonato-L-aspartic acid(2-) + ADP | intracellular | 2.7.2.4 | Caci_6327 or Caci_9025 or MetaCyc_GI6Z_6366_MONOMER or MetaCyc_GI6Z_9094_MONOMER | -
MNXR3650_i: 5-Methylthio-5-deoxy-D-ribose-1-phosphate ketol-isomerase | S-methyl-5-thio-alpha-D-ribose 1-phosphate(2-) <-> S-methyl-5-thio-D-ribulose 1-phosphate(2-) | intracellular | 5.3.1.23 | Caci_3517 or MetaCyc_GI6Z_3547_MONOMER | -
MNXR1355_i: 3-Sulfino-L-alanine 4-carboxy-lyase | H(+) + 3-sulfino-L-alanine <-> L-alanine zwitterion + sulfur dioxide | intracellular | 4.1.1.12 | Caci_1946 | -
MNXR31786_i: L-cysteate:2-oxoglutarate aminotransferase | 2-oxoglutarate + L-cysteate(1-) <-> 3-sulfonatopyruvate(2-) + L-glutamate | intracellular | 2.6.1.1 | MetaCyc_GI6Z_917_MONOMER or MetaCyc_GI6Z_1966_MONOMER | -

Genes: Caci_0644, MetaCyc_GI6Z_651_MONOMER, MetaCyc_GI6Z_7605_MONOMER, Caci_6327, Caci_9025, MetaCyc_GI6Z_6366_MONOMER, MetaCyc_GI6Z_9094_MONOMER, Caci_6326, Caci_9024, MetaCyc_GI6Z_6365_MONOMER, MetaCyc_GI6Z_9093_MONOMER, Caci_1199, MetaCyc_GI6Z_1211_MONOMER, Caci_3517, MetaCyc_GI6Z_3547_MONOMER, Caci_5363, Caci_4334, MetaCyc_GI6Z_5393_MONOMER, Caci_6332, MetaCyc_GI6Z_665_MONOMER, MetaCyc_GI6Z_1324_MONOMER, MetaCyc_GI6Z_4364_MONOMER, Caci_5342, MetaCyc_GI6Z_5372_MONOMER, Caci_6751, Caci_7602, MetaCyc_GI6Z_6791_MONOMER, MetaCyc_GI6Z_7653_MONOMER, Caci_1414, Caci_3037, Caci_4058, Caci_8539, MetaCyc_GI6Z_1430_MONOMER, MetaCyc_GI6Z_8594_MONOMER, MetaCyc_GI6Z_2989_MONOMER, Caci_0658, Caci_5539, Caci_7559, Caci_8729, MetaCyc_GI6Z_6282_MONOMER, Caci_0679, Caci_1776, Caci_8246, Caci_3432, Caci_6242, MetaCyc_GI6Z_6281_MONOMER, MetaCyc_GI6Z_5575_MONOMER, MetaCyc_GI6Z_8151_MONOMER, Caci_6243, Caci_1946, MetaCyc_GI6Z_3112_MONOMER, MetaCyc_GI6Z_917_MONOMER, MetaCyc_GI6Z_1966_MONOMER, MetaCyc_GI6Z_1370_MONOMER